Alanine, aspartate and glutamate metabolism in Gardnerella vaginalis
Subsystem of 2702.434 (emmamglass/bacterialvaginosis_interactions), a genome-scale metabolic model of Gardnerella vaginalis. It holds 9 reactions and 13 genes.
The model file names no subsystems; reactions are grouped by the subsystem or pathway that their identifiers have in BiGG, VMH, KEGG or MetaCyc, so a group may be only a fragment of its pathway.
The model names genes by KEGG entries, such as gvh:HMPREF9231_0963. These are probably homologs, not this organism's own genes.

1. ARGSS (rxn27717_c), EC 6.3.4.5
   Citrulline + ATP + L-Aspartate => PPi + AMP + 2 H+ + L-Argininosuccinate  (cytosol)
   Genes: gvh:HMPREF9231_0963

2. 2-(Nomega-L-arginino)succinate arginine-lyase (fumarate-forming) (rxn27716_c), EC 4.3.2.1
   L-Argininosuccinate <=> L-Arginine + Fumarate  (cytosol)
   Genes: gvh:HMPREF9231_0962

3. GLUN (rxn30680_c), EC 3.5.1.2, 3.5.1.38, 6.3.5.4
   H2O + L-Glutamine => NH3 + L-Glutamate  (cytosol)
   Genes: gvg:HMPREF0421_20758 or gvg:HMPREF0421_20757 or haxi:HAALTHF_04080n

4. Glucosamine--Fructose-6-Phosphate Aminotransferase (Isomerizing) (rxn32371_c), EC 2.6.1.16
   L-Glutamine + D-fructose-6-phosphate <=> L-Glutamate + D-Glucosamine phosphate  (cytosol)
   Genes: gvg:HMPREF0421_20924

5. ALT (rxn38029_c), EC 2.6.1.2
   2-Oxoglutarate + L-Alanine <=> Pyruvate + L-Glutamate  (cytosol)
   Genes: gvg:HMPREF0421_20798 or gvh:HMPREF9231_0108

6. GOGAT (rxn27889_c), EC 1.4.1.13
   NADP + 2 L-Glutamate <=> NADPH + 2-Oxoglutarate + L-Glutamine + H+  (cytosol)
   Genes: dps:DP0632 or pho:PH0876

7. Glutamate Dehydrogenase 2 (rxn27887_c), EC 1.4.1.3, 1.4.1.4
   H2O + NADP + L-Glutamate <=> NADPH + NH3 + 2-Oxoglutarate + H+  (cytosol)
   Genes: dps:DP0632 or pho:PH0876

8. 2-oxoglutarate-glutamate aminotransferase (rxn30355_c), EC 2.6.1.1
   2-Oxoglutarate + L-Aspartate <=> L-Glutamate + Oxaloacetate  (cytosol)
   Genes: gvg:HMPREF0421_20325

9. Glutamate-Ammonia Ligase (rxn19836_c), EC 6.3.1.2
   ATP + NH3 + L-Glutamate => ADP + Phosphate + L-Glutamine + H+  (cytosol)
   Genes: gvg:HMPREF0421_20432 or gvg:HMPREF0421_20521